Pflur (auz107/DS_Lab): 4-hydroxyphenylacetate Degradation
Organism: an organism or community that the file does not name
7 reactions and 8 genes.

1. putative aldehyde dehydrogenase, EC 1.2.1.3
   3,4-dihydroxyphenylacetaldehyde + NAD+ <-> 3,4-dihydroxyphenylacetate + NADH  (cytoplasm)
   Genes: 1_PFLU5976

2. 3,4-dihydroxyphenylacetate 2,3-dioxygenase, EC 1.13.11.15
   3,4-dihydroxyphenylacetate + O2 <-> 2-hydroxy-5-carboxymethylmuconate semialdehyde  (cytoplasm)
   Genes: 1_PFLU3272

3. 5-carboxymethyl-2-hydroxymuconate semialdehyde dehydrogenase, EC 1.2.1.60
   2-hydroxy-5-carboxymethylmuconate semialdehyde + NAD+ <-> 5-carboxymethyl-2-hydroxymuconate + NADH  (cytoplasm)
   Genes: 1_PFLU3271

4. Bifunctional; OPET decarboxylase+HHDD isomerase; HpcE/HpaG__5-carboxymethyl-2-hydroxymuconate delta-isomerase, EC 5.3.3.10
   5-carboxymethyl-2-hydroxymuconate <-> 5-carboxy-2-oxohept-3-enedioate  (cytoplasm)
   Genes: (1_PFLU3269) or (1_PFLU3273)

5. Bifunctional; OPET decarboxylase+HHDD isomerase; HpcE/HpaG__putative 5-carboxymethyl-2-oxo-hex-3-ene-1,7- dioate decarboxylase, EC 4.1.1.68
   5-carboxy-2-oxohept-3-enedioate -> 2-hydroxyhepta-2,4-dienedioate + CO2  (cytoplasm)
   Genes: (1_PFLU3269) or (1_PFLU3270)

6. 2-oxo-hepta-3-ene-1,7-dioic acid hydratase, HpcG, EC 4.2.1.-
   2-hydroxyhepta-2,4-dienedioate <-> 4-hydroxy-2-ketopimelate  (cytoplasm)
   Genes: 1_PFLU3275

7. 2,4-dihydroxyhept-2-ene-1,7-dioic acid aldolase, HpcH, EC 4.1.2.-
   4-hydroxy-2-ketopimelate <-> pyruvate + succinate semialdehyde  (cytoplasm)
   Genes: 1_PFLU3276